One subsystem of AGORA 1.03 Neisseria flavescens SK114, a genome-scale metabolic model of Neisseria flavescens SK114: 26 reactions and 16 genes.

1. dihydroxy-acid dehydratase (2,3-dihydroxy-3-methylbutanoate), EC 4.2.1.9
   (R)-2,3-Dihydroxy-3-methylbutanoate -> 3-methyl-2-oxobutanoate + H2O  (cytosol)
   Genes: 596320.3.peg.1406

2. 3-methyl-2-oxobutanoate synthase
   3-Carboxy-3-hydroxy-4-methylpentanoate + CoA + H+ <-> 3-methyl-2-oxobutanoate + Acetyl-CoA + H2O  (cytosol)
   Genes: 596320.3.peg.1869

3. 2-oxoisovalerate dehydrogenase (acylating; 3-methyl-2-oxobutanoate), EC 1.2.1.25
   3-methyl-2-oxobutanoate + CoA + NAD+ -> CO2 + isobutyryl-CoA(4-) + NADH  (cytosol)

4. acyl-CoA dehydrogenase (Isobutiryl-CoA), EC 1.3.99.2
   2 isobutyryl-CoA(4-) + O2 -> 2 2-Methylprop-2-enoyl-CoA + 2 H2O  (cytosol)
   Genes: g.2606.peg.234

5. Valine Transaminase, EC 2.6.1.42, 2.6.1.6
   2-Oxoglutarate + L-valine <-> 3-methyl-2-oxobutanoate + L-glutamate(1-)  (cytosol)
   Genes: 596320.3.peg.803

6. Valine-pyruvate aminotransferase, reversible, EC 2.6.1.66
   pyruvate + L-valine <-> 3-methyl-2-oxobutanoate + L-alanine  (cytosol)
   Genes: 596320.3.peg.632

7. Isoleucine Transaminase, EC 2.6.1.42
   2-Oxoglutarate + L-isoleucine <-> 3-methyl-2-oxopentanoate + L-glutamate(1-)  (cytosol)
   Genes: 596320.3.peg.803

8. 2-oxoisovalerate dehydrogenase (acylating; 3-methyl-2-oxopentanoate), EC 1.2.1, 1.2.1.25
   3-methyl-2-oxopentanoate + CoA + NAD+ -> 2-methylbutanoyl-CoA(4-) + CO2 + NADH  (cytosol)
   Genes: unknown gene

9. (S)-2-methylbutanoyl-CoA:oxygen 2,3-oxidoreductase, EC 1.3.99.2
   2 2-methylbutanoyl-CoA(4-) + O2 -> 2 2-methylcrotonoyl-CoA(4-) + 2 H2O  (cytosol)
   Genes: g.2606.peg.234

10. Leucine Transaminase, EC 2.6.1.42, 2.6.1.6, 2.6.1.67
   2-Oxoglutarate + L-leucine <-> 4-methyl-2-oxopentanoate + L-glutamate(1-)  (cytosol)
   Genes: 596320.3.peg.803

11. 2-oxoisovalerate dehydrogenase (acylating; 4-methyl-2-oxopentaoate), EC 1.2.1, 1.2.1.25
   4-methyl-2-oxopentanoate + CoA + NAD+ <-> CO2 + Isovaleryl-CoA + NADH  (cytosol)
   Genes: unknown gene

12. 3-isopropylmalate dehydrogenase (EC 1.1.1.85)
   3-Carboxy-2-hydroxy-4-methylpentanoate + NAD+ <-> 3-Carboxy-4-methyl-2-oxopentanoate + H+ + NADH  (cytosol)
   Genes: 596320.3.peg.1833

13. 2-Oxo-4-methyl-3-carboxypentanoate decarboxylation, EC 1.1.1.85
   3-Carboxy-4-methyl-2-oxopentanoate + H+ -> 4-methyl-2-oxopentanoate + CO2  (cytosol)
   Genes: g.2606.peg.754

14. 3-isopropylmalate dehydratase, EC 4.2.1.33
   3-Carboxy-2-hydroxy-4-methylpentanoate <-> 2-Isopropylmaleate + H2O  (cytosol)
   Genes: 596320.3.peg.1826 or 596320.3.peg.1830

15. 2-isopropylmalate hydratase, EC 4.2.1.33
   2-Isopropylmaleate + H2O <-> 3-Carboxy-3-hydroxy-4-methylpentanoate  (cytosol)
   Genes: g.2606.peg.77 or g.2606.peg.132 or (g.2606.peg.132 and g.2606.peg.77)

16. ketol-acid reductoisomerase (2,3-dihydroxy-3-methylbutanoate), EC 1.1.1.383, 1.1.1.86
   (R)-2,3-Dihydroxy-3-methylbutanoate + NADP+ <-> (S)-2-Acetolactate + H+ + NADPH  (cytosol)
   Genes: 596320.3.peg.1536

17. 2-Acetolactate pyruvate-lyase (carboxylating), EC 2.2.1.6
   (S)-2-Acetolactate + Thiamine diphosphate <-> Hydroxy ethyl Thiamin diphosphate + pyruvate  (cytosol)
   Genes: 596320.3.peg.1538 or 596320.3.peg.1539

18. (S)-2-Aceto-2-hydroxybutanoate pyruvate-lyase (carboxylating)
   2-Oxobutanoate + Hydroxy ethyl Thiamin diphosphate <-> (S)-2-Aceto-2-hydroxybutanoate + Thiamine diphosphate  (cytosol)
   Genes: 596320.3.peg.1538 or 596320.3.peg.1539

19. (S)-2-Aceto-2-hydroxybutanoate isomerase
   (S)-2-Aceto-2-hydroxybutanoate <-> (R)-3-Hydroxy-3-methyl-2-oxopentanoate  (cytosol)
   Genes: g.2606.peg.525 or g.2606.peg.525

20. (R)-2,3-Dihydroxy-3-methylpentanoate:NADP+ oxidoreductase
   (R)-2,3-Dihydroxy-3-methylpentanoate + NADP+ <-> (R)-3-Hydroxy-3-methyl-2-oxopentanoate + H+ + NADPH  (cytosol)
   Genes: g.2606.peg.525 or g.2606.peg.525

21. ketol-acid reductoisomerase (2-Acetolactate), EC 1.1.1.86
   (S)-2-Aceto-2-hydroxybutanoate + H+ + NADPH <-> (R)-2,3-Dihydroxy-3-methylpentanoate + NADP+  (cytosol)
   Genes: 596320.3.peg.1536

22. Dihydroxy-acid dehydratase (2,3-dihydroxy-3-methylpentanoate), EC 4.2.1.9
   (R)-2,3-Dihydroxy-3-methylpentanoate -> 3-methyl-2-oxopentanoate + H2O  (cytosol)
   Genes: 596320.3.peg.1406

23. pyruvatethiamin diphosphate acetaldehydetransferase
   H+ + pyruvate + Thiamine diphosphate -> CO2 + Hydroxy ethyl Thiamin diphosphate  (cytosol)
   Genes: 596320.3.peg.1538 or 596320.3.peg.1539

24. Lipoamide synthase
   S-Acetyldihydrolipoamide + Thiamine diphosphate -> Hydroxy ethyl Thiamin diphosphate + lipoamide  (cytosol)
   Genes: g.2606.peg.1472

25. (S)-2-Acetolactate isomerase
   (S)-2-Acetolactate <-> 2-Oxo-3-hydroxyisovalerate  (cytosol)
   Genes: g.2606.peg.525

26. ketol-acid reductoisomerase (2,3-dihydroxy-3-methylbutanoate)
   (R)-2,3-Dihydroxy-3-methylbutanoate + NADP+ <-> 2-Oxo-3-hydroxyisovalerate + H+ + NADPH  (cytosol)
   Genes: 596320.3.peg.1536

Subsystem: Valine, leucine, and isoleucine metabolism